One subsystem of LS483372 (sDiegoMart/coralme), a genome-scale metabolic model of an organism or community that the file does not name: 14 reactions and 16 genes.
The model file names no subsystems; reactions are grouped by the subsystem or pathway that their identifiers have in BiGG, VMH, KEGG or MetaCyc, so a group may be only a fragment of its pathway.

reaction | equation | compartment | EC | gene rule | PMID
Sedoheptulose 7-phosphate isomerase | Sedoheptulose 7-phosphate -> D-Glycero-D-manno-heptose 7-phosphate | cytosol | 5.3.1.28 | G_PA14_57500 [NCTC10038_01122] | -
D-glycero-D-manno-heptose 7-phosphate kinase | ATP + D-Glycero-D-manno-heptose 7-phosphate -> ADP + H+ + D-Glycero-D-manno-heptose 1,7-bisphosphate | cytosol | 2.7.1.167, 2.7.7.70 | G_PA14_66060 [NCTC10038_00527] | -
D-glycero-D-manno-heptose 1,7-bisphosphate phosphatase | H2O + D-Glycero-D-manno-heptose 1,7-bisphosphate -> Phosphate + D-Glycero-D-manno-heptose 1-phosphate | cytosol | 3.1.3.82, 3.1.3.83 | G_PA14_00070 [NCTC10038_00012] | -
D-glycero-D-manno-hepose 1-phosphate adenyltransferase | ATP + H+ + D-Glycero-D-manno-heptose 1-phosphate -> Diphosphate + ADP-D-glycero-D-manno-heptose | cytosol | 2.7.7.70, 2.7.1.167 | G_PA14_66060 [NCTC10038_00527] | -
ADP-D-glycero-D-manno-heptose epimerase | ADP-D-glycero-D-manno-heptose -> ADP-L-glycero-D-manno-heptose | cytosol | 5.1.3.20 | G_PA14_20890 [PA14_20890] | -
Undecaprenyl phosphate transport (cytoplasm to periplasm) | Undecaprenyl phosphate [periplasm] -> Undecaprenyl phosphate [cytosol] | several | - | - | -
UDP-3-O-acetylglucosamine deacetylase | H2O + PA_u3aga -> Acetate + UDP-3-O-(3-hydroxytetradecanoyl)-D-glucosamine | cytosol | 3.5.1.108 | G_PA14_57260 [NCTC10038_01147] | -
UDP-3-O-(3-hydroxymyristoyl)glucosamine acyltransferase | (R)-3-Hydroxytetradecanoyl-[acyl-carrier protein] + UDP-3-O-(3-hydroxytetradecanoyl)-D-glucosamine -> H+ + Acyl carrier protein + UDP-2,3-bis(3-hydroxytetradecanoyl)glucosamine | cytosol | 2.3.1.191 | G_PA14_17180 [NCTC10038_01460] | -
Lipid A disaccaride synthase | 2,3-Bis(3-hydroxytetradecanoyl)-beta-D-glucosaminyl 1-phosphate + UDP-2,3-bis(3-hydroxytetradecanoyl)glucosamine -> H+ + UDP + Lipid A Disaccharide | cytosol | 2.4.1.182 | G_PA14_17220 [NCTC10038_01463] | -
UDP-sugar hydrolase | H2O + UDP-2,3-bis(3-hydroxytetradecanoyl)glucosamine -> 2 H+ + UMP + 2,3-Bis(3-hydroxytetradecanoyl)-beta-D-glucosaminyl 1-phosphate | cytosol | 3.6.1.54 | G_PA14_41400 [NCTC10038_03847] | -
3-deoxy -D-manno-octulosonic -acid 8-phosphate synthase | H2O + D-Arabinose 5-phosphate + Phosphoenolpyruvate -> Phosphate + 3-Deoxy-D-manno-octulosonate 8-phosphate | cytosol | 2.5.1.55 | G_PA14_17310 [NCTC10038_01469] | -
3-deoxy-manno-octulosonate-8-phosphatase | H2O + 3-Deoxy-D-manno-octulosonate 8-phosphate -> Phosphate + 3-Deoxy-D-manno-2-octulosonate | cytosol | 3.1.3.45 | G_PA14_57900 [NCTC10038_01075] | -
3-deoxy-manno-octulosonate cytidylyltransferase | CTP + 3-Deoxy-D-manno-2-octulosonate -> Diphosphate + CMP-3-deoxy-D-manno-octulosonate | cytosol | 2.7.7.38 | G_PA14_25530 [NCTC10038_03709] | -
KDO(2)-lipid IV A transport via ABC system (periplasm to extracellular) | ATP [cytosol] + H2O [cytosol] + Pseudomonas aeruginosa KDO2-lipidA [periplasm] -> ADP [cytosol] + Phosphate [cytosol] + H+ [cytosol] + Pseudomonas aeruginosa KDO2-lipidA [extracellular space] | several | 3.6.3.- | G_PA14_14510 [NCTC10038_01255] and G_PA14_14500 [NCTC10038_01254] and G_PA14_57930 [NCTC10038_01072] and G_PA14_57920 [NCTC10038_01073] and G_PA14_07770 [NCTC10038_05538] | -

Genes: G_PA14_20890, G_PA14_66060, G_PA14_00070, G_PA14_17220, G_PA14_57500, G_PA14_17180, G_PA14_57260, G_PA14_41400, G_PA14_17310, G_PA14_57900, G_PA14_25530, G_PA14_14510, G_PA14_14500, G_PA14_57930, G_PA14_57920, G_PA14_07770

Subsystem: Lipopolysaccharide Biosynthesis / Recycling